# Protein export - Shewanella sp. H8
KEGG pathway sheh03060
Organism: Shewanella sp. H8 (Prokaryotes > Bacteria > other Gammaproteobacteria > Shewanella)
Genes are placed on KEGG's reference pathway by orthology. The organism may not use every step.
Class: Genetic Information Processing > Folding, sorting and degradation

## Genes
* secY (ABIS04_18500): (GenBank) preprotein translocase subunit SecY [K03076]
* secE (ABIS04_18665): (GenBank) preprotein translocase subunit SecE [K03073]
* secG (ABIS04_14255): (GenBank) preprotein translocase subunit SecG [K03075]
* secD (ABIS04_06020): (GenBank) protein translocase subunit SecD [K03072]
* secD (ABIS04_14295): (GenBank) protein translocase subunit SecD [K03072]
* secF (ABIS04_06025): (GenBank) protein translocase subunit SecF [K03074]
* secF (ABIS04_14290): (GenBank) protein translocase subunit SecF [K03074]
* yajC (ABIS04_06015): (GenBank) preprotein translocase subunit YajC [K03210]
* yidC (ABIS04_19610): (GenBank) membrane protein insertase YidC [K03217]
* secA (ABIS04_00645): (GenBank) preprotein translocase subunit SecA [K03070; EC 7.4.2.8]
* secB (ABIS04_18860): (GenBank) protein-export chaperone SecB [K03071]
* ffh (ABIS04_04890): (GenBank) signal recognition particle protein [K03106; EC 3.6.5.4]
* ffs (ABIS04_06390): (GenBank) signal recognition particle sRNA small type [K01983]
* ftsY (ABIS04_01245): (GenBank) signal recognition particle-docking protein FtsY [K03110]
* tatA (ABIS04_02235): (GenBank) Sec-independent protein translocase subunit TatA [K03116]
* tatB (ABIS04_02230): (GenBank) Sec-independent protein translocase protein TatB [K03117]
* tatC (ABIS04_02225): (GenBank) twin-arginine translocase subunit TatC [K03118]
* lepB (ABIS04_04845): (GenBank) signal peptidase I [K03100; EC 3.4.21.89]
* lspA (ABIS04_05050): (GenBank) signal peptidase II [K03101; EC 3.4.23.36]
* lspA (ABIS04_06815): (GenBank) signal peptidase II [K03101; EC 3.4.23.36]
